Exchange/demand reaction in Salmonella enterica subsp enterica serovar Choleraesuis str A50
Subsystem of AGORA2 Salmonella enterica subsp enterica serovar Choleraesuis str A50, a genome-scale metabolic model of Salmonella enterica subsp enterica serovar Choleraesuis str A50, version 2.01. It holds 216 reactions and 103 genes.

reaction | equation | compartment | EC | gene rule | PMID
DM_atp_c_: Demand for ATP, Cytosolic | ATP + H2O -> ADP + H+ + phosphate | cytosol | - | - | -
dreplication: DNA replication | -> DNA replication | cytosol | - | SCA50_RS21930 and unknown gene and SCA50_RS24965 and unknown gene and SCA50_RS17795 and SCA50_RS10230 and SCA50_RS26155 and unknown gene and SCA50_RS24975 and SCA50_RS18565 and SCA50_RS21895 and unknown gene and SCA50_RS22080 and unknown gene and (SCA50_RS26920 or SCA50_RS08545) and SCA50_RS25485 and SCA50_RS24980 and SCA50_RS09495 and SCA50_RS12600 and SCA50_RS15195 and unknown genes and SCA50_RS08050 | -
pbiosynthesis: Protein biosynthesis | -> Protein biosynthesis | cytosol | - | SCA50_RS16135 and SCA50_RS16095 and SCA50_RS19025 and SCA50_RS24985 and SCA50_RS23160 and SCA50_RS23195 and SCA50_RS26425 and unknown gene and SCA50_RS18505 and SCA50_RS23130 and unknown gene and (SCA50_RS23055 or SCA50_RS09430) and SCA50_RS22505 and SCA50_RS24185 and SCA50_RS27555 and SCA50_RS13505 and SCA50_RS21215 and SCA50_RS23030 and SCA50_RS23100 and SCA50_RS23000 and SCA50_RS23120 and SCA50_RS23135 and SCA50_RS13510 and SCA50_RS23145 and SCA50_RS22075 and SCA50_RS13525 and unknown gene and SCA50_RS09745 and SCA50_RS23075 and SCA50_RS20170 and SCA50_RS23050 and SCA50_RS23045 and (SCA50_RS23340 or SCA50_RS28005) and SCA50_RS22405 and SCA50_RS19775 and SCA50_RS26435 and SCA50_RS23080 and SCA50_RS14090 and SCA50_RS23070 and SCA50_RS27560 and SCA50_RS24480 and SCA50_RS10240 and SCA50_RS24190 and (SCA50_RS26160 or SCA50_RS09425) and SCA50_RS23190 and SCA50_RS26430 and SCA50_RS27545 and SCA50_RS11475 and SCA50_RS23110 and SCA50_RS23165 and SCA50_RS27850 and SCA50_RS23115 and SCA50_RS22700 and SCA50_RS13515 and SCA50_RS07105 and SCA50_RS23040 and SCA50_RS22500 and SCA50_RS22705 and SCA50_RS12540 and SCA50_RS07975 and SCA50_RS23125 and SCA50_RS24485 and SCA50_RS11655 and SCA50_RS07120 and SCA50_RS17305 and unknown gene and SCA50_RS23090 and SCA50_RS23095 and SCA50_RS23105 and SCA50_RS08075 and SCA50_RS19790 and SCA50_RS23085 and SCA50_RS23155 and SCA50_RS13520 and SCA50_RS23065 and SCA50_RS23140 and SCA50_RS23150 | -
rtranscription: RNA transcription | -> RNA transcription | cytosol | - | SCA50_RS19310 and unknown gene and SCA50_RS22085 and SCA50_RS26440 and SCA50_RS19780 and SCA50_RS22050 and SCA50_RS22425 and SCA50_RS18310 and SCA50_RS26445 and SCA50_RS23035 and unknown gene and SCA50_RS24990 and unknown gene | -
Boundary reactions, cytosol, leaves the system: 4-Hydroxy-benzyl alcohol; 5-deoxyribose; 5-Methylthio-D-ribose; S-Adenosyl-4-methylthio-2-oxobutanoate; Hydroquinone; Sodium; Biotin; 5-Deoxyadenosine; [ThiS protein].
Boundary reactions, cytosol, both ways: 4,5-dihydroxy-2,3-pentanedione; Produced biomass; Peptidoglycan polymer (n-1 subunits); 5,6-Dimethylbenzimidazole; Sulfur; Thiocarboxy-[ThiS protein].
Boundary reactions, extracellular space, both ways: (S)-propane-1,2-diol; 1,5-Diaminopentane; 2-Dehydro-3-deoxy-D-gluconate; 2-Demethylmenaquinone 8; (3,4-dihydroxyphenyl)acetate; L-dopa; 3-Hydroxyphenylacetate; 4-Aminobutanoate; 5-Aminosalicylic Acid (Mesalamine); 5-Fluorouracil; 7-Aminoclonazepam; Acetate; N-Acetyl-5-Aminosalicylic Acid; Acetaldehyde; N-acetyl-D-glucosamine; N-Acetylisoniazid; N-acetylneuraminate; Adenine; Adenosine; Adenosylcobalamin; 2-Oxoglutarate; D-alanine; L-alanine; L-alanyl-L-aspartate; L-alanyl-L-glutamine; L-alanyl-L-glutamate; L-alanylglycine; L-alanyl-L-histidine; L-alanyl-L-leucine; L-alanyl-L-threonine; Allantoin; 7-Amino Nitrozepam; L-arabinose; Arbutin; L-arginine; L-aspartate; benzoate; Benzamide; calcium(2+); Cob(I)alamin; Cob(II)alamin; Cadmium; L-cysteinylglycine; Chloramphenicol; Citrate; Chloride; Carbon dioxide; Co2+; L-Carnitine; cytosine; crotonobetaine; Cu2+; L-cysteine; Cytidine; Clonazepam; 2-deoxyadenosine; Deoxycytidine; Gemcitabine; 2,2-Difluorodeoxyuridine; Deoxyguanosine; Deoxyinosine; Dimethyl sulfide; Dimethyl sulfoxide; Dopamine; 2-deoxy-D-ribose; Deoxyuridine; Ethanolamine; Ethanol; 5-Fluorocytosine; Fe2+; Fe3+; Ferrichrome; Formate; D-Fructose; L-Fucose 1-phosphate; L-fucose; Fumarate; D-Glucose 6-phosphate; D-Galactose; D-Galactarate; D-Galactonate; galactitol; D-Galacturonate; D-Glucosamine; gamma-butyrobetaine; glycolaldehyde; D-glucose; D-gluconate; D-glucarate(2-); D-glucuronate; L-glutamine; L-glutamate; Glycine; Glycyl-L-asparagine; Glycyl-L-aspartate; glycine betaine; Glycerol; Glycerol 3-phosphate; Gly-Cys; Glycyl-L-glutamine; Glycyl-L-glutamate; Glycylleucine; Glycyl-L-methionine; Glycylphenylalanine; Glycylproline; Glycyl-L-tyrosine; Guanosine; proton; Water; Hydrogen sulfide; Hexadecanoate (n-C16:0); Hg2+; L-histidine; Hypoxanthine; L-Idonate; L-isoleucine; Inosine; Isoniazid; potassium; D-lactate; L-lactate; L-leucine; L-lysine; L-malate; Maltose; Maltohexaose; maltotriose; D-Mannose; D-Mannose 6-phosphate; Melibiose; methanol; D-Methionine; L-methionine; L-methionyl-L-alanine; L-methionine-R-sulfoxide; L-Methionine Sulfoxide; magnesium; Mn2+; D-Mannitol; Menaquinone 8; Sodium; Nitrosochloramphenicol; Ammonium; nickel; NMN; Nitrite; Nitrate; Nitrazepam, Benzalin, Neozepam; O2; Oxaloacetate.
Boundary reactions, extracellular space, both ways: octadecanoate (n-C18:0); Ornithine; oxalate(2-); Lead; p-Cresol; L-phenylalanine; Protoheme; hydrogenphosphate; Pimelate; (R)-Pantothenate; Propionate; Diphosphate; Phenylpropanoate; L-proline; Putrescine; Pyruvate; Ubiquinone-8; D-ribose; L-Rhamnose; Salicin; D-glucitol; selenate; selenite; D-serine; L-serine; Siroheme; sulfate; Spermidine; Succinate; Sucrose; Thiamin; L-threonine; Thymidine; trimethylamine; Trimethylamine N-oxide; Trehalose; L-tryptophan; thiosulfate(2-); tetradecanoate (n-C14:0); L-tyrosine; uracil; Uridine; L-valine; Xanthine; xanthosine; aldehydo-D-xylose; Zinc.

Genes: SCA50_RS21930, SCA50_RS24965, SCA50_RS17795, SCA50_RS10230, SCA50_RS26155, SCA50_RS24975, SCA50_RS18565, SCA50_RS21895, SCA50_RS22080, SCA50_RS26920, SCA50_RS08545, SCA50_RS25485, SCA50_RS24980, SCA50_RS09495, SCA50_RS12600, SCA50_RS15195, SCA50_RS08050, SCA50_RS16135, SCA50_RS16095, SCA50_RS19025, SCA50_RS24985, SCA50_RS23160, SCA50_RS23195, SCA50_RS26425, SCA50_RS18505, SCA50_RS23130, SCA50_RS23055, SCA50_RS09430, SCA50_RS22505, SCA50_RS24185, SCA50_RS27555, SCA50_RS13505, SCA50_RS21215, SCA50_RS23030, SCA50_RS23100, SCA50_RS23000, SCA50_RS23120, SCA50_RS23135, SCA50_RS13510, SCA50_RS23145, SCA50_RS22075, SCA50_RS13525, SCA50_RS09745, SCA50_RS23075, SCA50_RS20170, SCA50_RS23050, SCA50_RS23045, SCA50_RS23340, SCA50_RS28005, SCA50_RS22405, SCA50_RS19775, SCA50_RS26435, SCA50_RS23080, SCA50_RS14090, SCA50_RS23070, SCA50_RS27560, SCA50_RS24480, SCA50_RS10240, SCA50_RS24190, SCA50_RS26160, SCA50_RS09425, SCA50_RS23190, SCA50_RS26430, SCA50_RS27545, SCA50_RS11475, SCA50_RS23110, SCA50_RS23165, SCA50_RS27850, SCA50_RS23115, SCA50_RS22700, SCA50_RS13515, SCA50_RS07105, SCA50_RS23040, SCA50_RS22500, SCA50_RS22705, SCA50_RS12540, SCA50_RS07975, SCA50_RS23125, SCA50_RS24485, SCA50_RS11655, SCA50_RS07120, SCA50_RS17305, SCA50_RS23090, SCA50_RS23095, SCA50_RS23105, SCA50_RS08075, SCA50_RS19790, SCA50_RS23085, SCA50_RS23155, SCA50_RS13520, SCA50_RS23065, SCA50_RS23140, SCA50_RS23150, SCA50_RS19310, SCA50_RS22085, SCA50_RS26440, SCA50_RS19780, SCA50_RS22050, SCA50_RS22425, SCA50_RS18310, SCA50_RS26445, SCA50_RS23035, SCA50_RS24990